Heme synthesis in Limosilactobacillus reuteri MM4-1A
Subsystem of Lactobacillus_reuteri_MM4_1A_ (opencobra/cobratoolbox), a genome-scale metabolic model of Limosilactobacillus reuteri MM4-1A. It holds 5 reactions and 5 genes.

reaction | equation | compartment | EC | gene rule | PMID
FCLTc: Ferrochelatase, cytosol | Fe2+ + Protoporphyrin -> 2 H+ + Protoheme | cytosol | - | 548485.3.peg.709 | -
G1SAT: glutamate-1-semialdehyde aminotransferase | L-Glutamate 1-semialdehyde <-> 5-Amino-4-oxopentanoate | cytosol | 5.4.3.8 | 548485.3.peg.139 | -
PPBNGS: porphobilinogen synthase | 2 5-Amino-4-oxopentanoate -> 2 H2O + H+ + Porphobilinogen | cytosol | 4.2.1.24 | 548485.3.peg.138 | -
HMBS: hydroxymethylbilane synthase | H2O + 4 Porphobilinogen -> 4 Ammonium + Hydroxymethylbilane | cytosol | 2.5.1.61, 4.3.1.8 | 548485.3.peg.137 | -
UPP3S: uroporphyrinogen-III synthase | Hydroxymethylbilane -> H2O + Uroporphyrinogen III | cytosol | 4.2.1.75 | 548485.3.peg.127 | -